lane122s000527_megahit (franciscozorrilla/soil_auxo): Oxidative Phosphorylation
Organism: an organism or community that the file does not name
12 reactions and 24 genes.
The model file names no subsystems; reactions are grouped by the subsystem or pathway that their identifiers have in BiGG, VMH, KEGG or MetaCyc, so a group may be only a fragment of its pathway.

- ADP [cytosol] + 4 H+ [periplasm] + Phosphate [cytosol] <-> ATP [cytosol] + H2O [cytosol] + 3 H+ [cytosol]. ATP synthase (four protons for one ATP) (periplasm) (EC 3.6.3.14), encoded by k141_43_flag_1_multi_199_7221_len_358974_273 and k141_43_flag_1_multi_199_7221_len_358974_275 and k141_43_flag_1_multi_199_7221_len_358974_277 and k141_43_flag_1_multi_199_7221_len_358974_278 and k141_43_flag_1_multi_199_7221_len_358974_279. MetaNetX MNXR96136.
- 4 H+ [cytosol] + 0.5 O2 [cytosol] + Ubiquinol-8 [cytosol] -> H2O [cytosol] + 4 H+ [periplasm] + Ubiquinone-8 [cytosol]. Cytochrome oxidase bo3 (ubiquinol-8: 4 protons) (periplasm), encoded by (k141_36_flag_0_multi_214_9863_len_188106_100 and k141_36_flag_0_multi_214_9863_len_188106_101 and k141_36_flag_0_multi_214_9863_len_188106_98 and k141_36_flag_0_multi_214_9863_len_188106_99) or (k141_36_flag_0_multi_214_9863_len_188106_100 and k141_36_flag_0_multi_214_9863_len_188106_98 and k141_36_flag_0_multi_214_9863_len_188106_99 and k141_58_flag_1_multi_157_0000_len_462605_300) or (k141_36_flag_0_multi_214_9863_len_188106_101 and k141_36_flag_0_multi_214_9863_len_188106_98 and k141_36_flag_0_multi_214_9863_len_188106_99 and k141_58_flag_1_multi_157_0000_len_462605_299). MetaNetX MNXR97036.
- Glycerol 3-phosphate + Ubiquinone-8 -> Dihydroxyacetone phosphate + Ubiquinol-8 in the cytosol. Glycerol-3-phosphate dehydrogenase (ubiquinone-8), encoded by k141_13_flag_0_multi_197_9492_len_46664_26. Rhea 28751, 28752; MetaNetX MNXR99880.
- D-Glucose [periplasm] + H2O [periplasm] + Ubiquinone-8 [cytosol] -> D-Gluconate [periplasm] + H+ [periplasm] + Ubiquinol-8 [cytosol]. Glucose dehydrogenase (ubiquinone-8 as acceptor) (periplasm), encoded by k141_37_flag_1_multi_194_0000_len_181245_76 or k141_58_flag_1_multi_157_0000_len_462605_31. MetaNetX MNXR100177.
- L-Lactate + Ubiquinone-8 -> Pyruvate + Ubiquinol-8 in the cytosol. L-Lactate dehydrogenase (ubiquinone) (EC 1.1.2.3), encoded by k141_49_flag_1_multi_219_0000_len_118139_10. MetaNetX MNXR101273.
- H2O + Pyruvate + Ubiquinone-8 -> Acetate + CO2 + Ubiquinol-8 in the cytosol. Pyruvate oxidase, encoded by k141_58_flag_1_multi_157_0000_len_462605_301. Rhea 29167, 29168; MetaNetX MNXR103067.
- 2 O2 + Ubiquinol-8 -> 2 H+ + 2 Superoxide anion + Ubiquinone-8 in the cytosol. Quinol monooxygenase (Ubiquinol-8), no gene assigned. Rhea 29175, 29176; MetaNetX MNXR103392.
- H+ + NADPH + Oxidized thioredoxin -> NADP+ + Reduced thioredoxin in the cytosol. Thioredoxin reductase (NADPH) (EC 1.6.4.5, 1.8.1.9), encoded by k141_20_flag_0_multi_221_9796_len_130334_120 or k141_27_flag_1_multi_208_0000_len_83649_73 or k141_36_flag_0_multi_214_9863_len_188106_104 or k141_42_flag_1_multi_201_7402_len_30312_7 or k141_58_flag_1_multi_157_0000_len_462605_383 or (k141_57_flag_1_multi_205_0000_len_25284_13 and k141_58_flag_1_multi_157_0000_len_462605_383). KEGG R02016; MetaNetX MNXR104766.
- 2 H+ [cytosol] + Menaquinol 8 [cytosol] + 0.5 O2 [cytosol] -> H2O [cytosol] + 2 H+ [periplasm] + Menaquinone 8 [cytosol]. Cytochrome oxidase bd (menaquinol-8: 2 protons) (periplasm), encoded by k141_43_flag_1_multi_199_7221_len_358974_148. MetaNetX MNXR97032.
- L-Lactate + Menaquinone 8 -> Menaquinol 8 + Pyruvate in the cytosol. L-Lactate dehydrogenase (menaquinone) (EC 1.1.2.3), encoded by k141_49_flag_1_multi_219_0000_len_118139_10. MetaNetX MNXR101275.
- H+ + Menaquinone 8 + NADH -> Menaquinol 8 + NAD+ in the cytosol. NADH dehydrogenase (menaquinone-8 & 0 protons), encoded by k141_20_flag_0_multi_221_9796_len_130334_118. Rhea 29243, 29244; MetaNetX MNXR101863.
- H+ + Menaquinone 8 + NADPH -> Menaquinol 8 + NADP+ in the cytosol. NADPH Quinone Reductase (Menaquinone-8), encoded by k141_20_flag_0_multi_221_9796_len_130334_118. Rhea 29115, 29116; MetaNetX MNXR101892.